UTP and CTP de novo biosynthesis in an organism or community that the file does not name
Subsystem of Core_model_1_0_0_alpha (Subasree514/Flux_Simulations), a genome-scale metabolic model of an organism or community that the file does not name. It holds 3 reactions.

1. RXN-12002 (RXN_12002_p)
   ATP + UMP => UDP + ADP  (plastid)

2. UDPKIN-RXN:NIL (UDPKIN_RXN_c), EC 2.7.4.6
   ATP + UDP <=> UTP + ADP  (cytoplasm)

3. UDPKIN-RXN:NIL (UDPKIN_RXN_p), EC 2.7.4.6
   UDP + ATP <=> UTP + ADP  (plastid)